Fatty acid synthesis in Akkermansia muciniphila
Subsystem of Akkermansia muciniphila ATCC BAA 835 (maitevs/proyecto_redes), a genome-scale metabolic model of Akkermansia muciniphila. It holds 81 reactions and 10 genes.
The model file names no subsystems; reactions are grouped by the subsystem or pathway that their identifiers have in BiGG, VMH, KEGG or MetaCyc, so a group may be only a fragment of its pathway.

1. C160 Fatty Acid Activation (FACOAL160i)
   ATP-energy + CoA + Hexadecanoate (n-C16:0) → AMP + Palmityl-CoA + Diphosphate  (cytosol)
   Genes: 349741.23.peg.2036 or 349741.23.peg.1126 or 349741.23.peg.393

2. C180 Fatty Acid Activation (FACOAL180i)
   ATP-energy + CoA + Octadecanoate (n-C18:0) → AMP + Diphosphate + Stearoyl-CoA (n-C18:0CoA)  (cytosol)
   Genes: 349741.23.peg.2036 or 349741.23.peg.1126 or 349741.23.peg.393

3. C181 Fatty Acid Activation (FACOAL181i)
   ATP-energy + CoA + Octadecenoate (N-C18:1) → AMP + Octadecenoyl-CoA (n-C18:1CoA) + Diphosphate  (cytosol)
   Genes: 349741.23.peg.2036 or 349741.23.peg.1126 or 349741.23.peg.393

4. 2-methylpropionyl-ACPmalonyl-[acyl-carrier-protein] C-acyltransferase (decarboxylating) (3OAS2M3)
   2-methylpropionyl-ACP,isobutyryl-ACP + H+ + Malonyl-[acyl-carrier protein] → 4-methyl-3-oxo-pentanoyl-ACP + Acyl carrier protein + CO2  (cytosol)
   Genes: 349741.23.peg.736 and (349741.23.peg.1564 or 349741.23.peg.1632)

5. 4-methyl-3-oxo-pentanoyl-ACPNADP+ oxidoreductase (3OAR4M5)
   4-methyl-3-oxo-pentanoyl-ACP + H+ + NADPH ⇌ 4-methyl-3-hydroxy-pentanoyl-ACP + NADP+  (cytosol)
   Genes: 349741.23.peg.1628 or 349741.23.peg.1173

6. 4-methyl-3-hydroxy-pentanoyl-ACP hydro-lyase (3HAD4M5)
   4-methyl-3-hydroxy-pentanoyl-ACP → 4-methyl-trans-pent-2-enoyl-ACP + H2O  (cytosol)
   Genes: 349741.23.peg.2273

7. 4-methyl-trans-pent-2-enoyl-ACPNAD+ oxidoreductase (A-specific) (EAR4M5x)
   4-methyl-trans-pent-2-enoyl-ACP + H+ + NADH → 4-methyl-pentanoyl-ACP + NAD+  (cytosol)
   Genes: 349741.23.peg.1946

8. 4-methyl-pentanoyl-ACPmalonyl-[acyl-carrier-protein] C-acyltransferase (decarboxylating) (3OAS4M5)
   4-methyl-pentanoyl-ACP + H+ + Malonyl-[acyl-carrier protein] → 6-methyl-3-oxo-heptanoyl-ACP + Acyl carrier protein + CO2  (cytosol)
   Genes: 349741.23.peg.736 and (349741.23.peg.1564 or 349741.23.peg.1632)

9. 6-methyl-3-oxo-heptanoyl-ACPNADP+ oxidoreductase (3OAR6M7)
   6-methyl-3-oxo-heptanoyl-ACP + H+ + NADPH ⇌ 6-methyl-3-hydroxy-heptanoyl-ACP + NADP+  (cytosol)
   Genes: 349741.23.peg.1628 or 349741.23.peg.1173

10. 6-methyl-3-hydroxy-heptanoyl-ACP hydro-lyase (3HAD6M7)
   6-methyl-3-hydroxy-heptanoyl-ACP → 6-methyl-trans-hept-2-enoyl-ACP + H2O  (cytosol)
   Genes: 349741.23.peg.2273

11. 6-methyl-trans-hept-2-enoyl-ACPNAD+ oxidoreductase (A-specific) (EAR6M7x)
   6-methyl-trans-hept-2-enoyl-ACP + H+ + NADH → 6-methyl-heptanoyl-ACP + NAD+  (cytosol)
   Genes: 349741.23.peg.1946

12. 6-methyl-heptanoyl-ACPmalonyl-[acyl-carrier-protein] C-acyltransferase (decarboxylating) (3OAS6M7)
   6-methyl-heptanoyl-ACP + H+ + Malonyl-[acyl-carrier protein] → 8-methyl-3-oxo-nonanoyl-ACP + Acyl carrier protein + CO2  (cytosol)
   Genes: 349741.23.peg.736 and (349741.23.peg.1564 or 349741.23.peg.1632)

13. 8-methyl-3-oxo-nonanoyl-ACPNADP+ oxidoreductase (3OAR8M9)
   8-methyl-3-oxo-nonanoyl-ACP + H+ + NADPH ⇌ 8-methyl-3-hydroxy-nonanoyl-ACP + NADP+  (cytosol)
   Genes: 349741.23.peg.1628 or 349741.23.peg.1173

14. 8-methyl-3-hydroxy-nonanoyl-ACP hydro-lyase (3HAD8M9)
   8-methyl-3-hydroxy-nonanoyl-ACP → 8-methyl-trans-non-2-enoyl-ACP + H2O  (cytosol)
   Genes: 349741.23.peg.2273

15. 8-methyl-trans-non-2-enoyl-ACPNAD+ oxidoreductase (A-specific) (EAR8M9x)
   8-methyl-trans-non-2-enoyl-ACP + H+ + NADH → 8-methyl-nonanoyl-ACP + NAD+  (cytosol)
   Genes: 349741.23.peg.1946

16. 8-methyl-nonanoyl-ACPmalonyl-[acyl-carrier-protein] C-acyltransferase (decarboxylating) (3OAS8M9)
   8-methyl-nonanoyl-ACP + H+ + Malonyl-[acyl-carrier protein] → 10-methyl-3-oxo-undecanoyl-ACP + Acyl carrier protein + CO2  (cytosol)
   Genes: 349741.23.peg.736 and (349741.23.peg.1564 or 349741.23.peg.1632)

17. 10-methyl-3-oxo-undecanoyl-ACPNADP+ oxidoreductase (3OAR10M11)
   10-methyl-3-oxo-undecanoyl-ACP + H+ + NADPH ⇌ 10-methyl-3-hydroxy-undecanoyl-ACP + NADP+  (cytosol)
   Genes: 349741.23.peg.1628 or 349741.23.peg.1173

18. 10-methyl-3-hydroxy-undecanoyl-ACP hydro-lyase (3HAD10M11)
   10-methyl-3-hydroxy-undecanoyl-ACP → 10-methyl-trans-undec-2-enoyl-ACP + H2O  (cytosol)
   Genes: 349741.23.peg.2273

19. 10-methyl-trans-undec-2-enoyl-ACPNAD+ oxidoreductase (A-specific) (EAR10M11x)
   10-methyl-trans-undec-2-enoyl-ACP + H+ + NADH → 10-methyl-undecanoyl-ACP + NAD+  (cytosol)
   Genes: 349741.23.peg.1946

20. 10-methyl-undecanoyl-ACPmalonyl-[acyl-carrier-protein] C-acyltransferase (decarboxylating) (3OAS10M11)
   10-methyl-undecanoyl-ACP + H+ + Malonyl-[acyl-carrier protein] → 12-methyl-3-oxo-tridecanoyl-ACP + Acyl carrier protein + CO2  (cytosol)
   Genes: 349741.23.peg.736 and (349741.23.peg.1564 or 349741.23.peg.1632)

21. 12-methyl-3-oxo-tridecanoyl-ACPNADP+ oxidoreductase (3OAR12M13)
   12-methyl-3-oxo-tridecanoyl-ACP + H+ + NADPH ⇌ 12-methyl-3-hydroxy-tridecanoyl-ACP + NADP+  (cytosol)
   Genes: 349741.23.peg.1628 or 349741.23.peg.1173

22. 12-methyl-3-hydroxy-tridecanoyl-ACP hydro-lyase (3HAD12M13)
   12-methyl-3-hydroxy-tridecanoyl-ACP → 12-methyl-trans-tridec-2-enoyl-ACP + H2O  (cytosol)
   Genes: 349741.23.peg.2273

23. 12-methyl-trans-tridec-2-enoyl-ACPNAD+ oxidoreductase (A-specific) (EAR12M13x)
   12-methyl-trans-tridec-2-enoyl-ACP + H+ + NADH → 12-methyl-tridecanoyl-ACP + NAD+  (cytosol)
   Genes: 349741.23.peg.1946

24. 12-methyl-tridecanoyl-ACPmalonyl-[acyl-carrier-protein] C-acyltransferase (decarboxylating) (3OAS12M13)
   12-methyl-tridecanoyl-ACP + H+ + Malonyl-[acyl-carrier protein] → 14-methyl-3-oxo-pentadecanoyl-ACP + Acyl carrier protein + CO2  (cytosol)
   Genes: 349741.23.peg.736 and (349741.23.peg.1564 or 349741.23.peg.1632)

25. 14-methyl-3-oxo-pentadecanoyl-ACPNADP+ oxidoreductase (3OAR14M15)
   14-methyl-3-oxo-pentadecanoyl-ACP + H+ + NADPH ⇌ 14-methyl-3-hydroxy-pentadecanoyl-ACP + NADP+  (cytosol)
   Genes: 349741.23.peg.1628 or 349741.23.peg.1173

26. 14-methyl-3-hydroxy-pentadecanoyl-ACP hydro-lyase (3HAD14M15)
   14-methyl-3-hydroxy-pentadecanoyl-ACP → 14-methyl-trans-pentadec-2-enoyl-ACP + H2O  (cytosol)
   Genes: 349741.23.peg.2273

27. 14-methyl-trans-pentadec-2-enoyl-ACPNAD+ oxidoreductase (A-specific) (EAR14M15x)
   14-methyl-trans-pentadec-2-enoyl-ACP + H+ + NADH → 14-methyl-pentadecanoyl-ACP + NAD+  (cytosol)
   Genes: 349741.23.peg.1946

28. 3-methylbutanoyl-ACPmalonyl-[acyl-carrier-protein] C-acyltransferase (decarboxylating) (3OAS3M4)
   3-methylbutanoyl-ACP,isovaleryl-ACP + H+ + Malonyl-[acyl-carrier protein] → 5-methyl-3-oxo-hexanoyl-ACP + Acyl carrier protein + CO2  (cytosol)
   Genes: 349741.23.peg.736 and (349741.23.peg.1564 or 349741.23.peg.1632)

29. 5-methyl-3-oxo-hexanoyl-ACPNADP+ oxidoreductase (3OAR5M6)
   5-methyl-3-oxo-hexanoyl-ACP + H+ + NADPH ⇌ 5-methyl-3-hydroxy-hexanoyl-ACP + NADP+  (cytosol)
   Genes: 349741.23.peg.1628 or 349741.23.peg.1173

30. 5-methyl-3-hydroxy-hexanoyl-ACP hydro-lyase (3HAD5M6)
   5-methyl-3-hydroxy-hexanoyl-ACP → 5-methyl-trans-hex-2-enoyl-ACP + H2O  (cytosol)
   Genes: 349741.23.peg.2273

31. 5-methyl-trans-hex-2-enoyl-ACPNAD+ oxidoreductase (A-specific) (EAR5M6x)
   5-methyl-trans-hex-2-enoyl-ACP + H+ + NADH → 5-methyl-hexanoyl-ACP + NAD+  (cytosol)
   Genes: 349741.23.peg.1946

32. 5-methyl-hexanoyl-ACPmalonyl-[acyl-carrier-protein] C-acyltransferase (decarboxylating) (3OAS5M6)
   5-methyl-hexanoyl-ACP + H+ + Malonyl-[acyl-carrier protein] → 7-methyl-3-oxo-octanoyl-ACP + Acyl carrier protein + CO2  (cytosol)
   Genes: 349741.23.peg.736 and (349741.23.peg.1564 or 349741.23.peg.1632)

33. 7-methyl-3-oxo-octanoyl-ACPNADP+ oxidoreductase (3OAR7M8)
   7-methyl-3-oxo-octanoyl-ACP + H+ + NADPH ⇌ 7-methyl-3-hydroxy-octanoyl-ACP + NADP+  (cytosol)
   Genes: 349741.23.peg.1628 or 349741.23.peg.1173

34. 7-methyl-3-hydroxy-octanoyl-ACP hydro-lyase (3HAD7M8)
   7-methyl-3-hydroxy-octanoyl-ACP → 7-methyl-trans-oct-2-enoyl-ACP + H2O  (cytosol)
   Genes: 349741.23.peg.2273

35. 7-methyl-trans-oct-2-enoyl-ACPNAD+ oxidoreductase (A-specific) (EAR7M8x)
   7-methyl-trans-oct-2-enoyl-ACP + H+ + NADH → 7-methyl-octanoyl-ACP + NAD+  (cytosol)
   Genes: 349741.23.peg.1946

36. 7-methyl-octanoyl-ACPmalonyl-[acyl-carrier-protein] C-acyltransferase (decarboxylating) (3OAS7M8)
   7-methyl-octanoyl-ACP + H+ + Malonyl-[acyl-carrier protein] → 9-methyl-3-oxo-decanoyl-ACP + Acyl carrier protein + CO2  (cytosol)
   Genes: 349741.23.peg.736 and (349741.23.peg.1564 or 349741.23.peg.1632)

37. 9-methyl-3-oxo-decanoyl-ACPNADP+ oxidoreductase (3OAR9M10)
   9-methyl-3-oxo-decanoyl-ACP + H+ + NADPH ⇌ 9-methyl-3-hydroxy-decanoyl-ACP + NADP+  (cytosol)
   Genes: 349741.23.peg.1628 or 349741.23.peg.1173

38. 9-methyl-3-hydroxy-decanoyl-ACP hydro-lyase (3HAD9M10)
   9-methyl-3-hydroxy-decanoyl-ACP → 9-methyl-trans-dec-2-enoyl-ACP + H2O  (cytosol)
   Genes: 349741.23.peg.2273

39. 9-methyl-trans-dec-2-enoyl-ACPNAD+ oxidoreductase (A-specific) (EAR9M10x)
   9-methyl-trans-dec-2-enoyl-ACP + H+ + NADH → 9-methyl-decanoyl-ACP + NAD+  (cytosol)
   Genes: 349741.23.peg.1946

40. 9-methyl-decanoyl-ACPmalonyl-[acyl-carrier-protein] C-acyltransferase (decarboxylating) (3OAS9M10)
   9-methyl-decanoyl-ACP + H+ + Malonyl-[acyl-carrier protein] → 11-methyl-3-oxo-dodecanoyl-ACP + Acyl carrier protein + CO2  (cytosol)
   Genes: 349741.23.peg.736 and (349741.23.peg.1564 or 349741.23.peg.1632)

41. 11-methyl-3-oxo-dodecanoyl-ACPNADP+ oxidoreductase (3OAR11M12)
   11-methyl-3-oxo-dodecanoyl-ACP + H+ + NADPH ⇌ 11-methyl-3-hydroxy-dodecanoyl-ACP + NADP+  (cytosol)
   Genes: 349741.23.peg.1628 or 349741.23.peg.1173

42. 11-methyl-3-hydroxy-dodecanoyl-ACP hydro-lyase (3HAD11M12)
   11-methyl-3-hydroxy-dodecanoyl-ACP → 11-methyl-trans-dodec-2-enoyl-ACP + H2O  (cytosol)
   Genes: 349741.23.peg.2273

43. 11-methyl-trans-dodec-2-enoyl-ACPNAD+ oxidoreductase (A-specific) (EAR11M12x)
   11-methyl-trans-dodec-2-enoyl-ACP + H+ + NADH → 11-methyl-dodecanoyl-ACP + NAD+  (cytosol)
   Genes: 349741.23.peg.1946

44. 11-methyl-dodecanoyl-ACPmalonyl-[acyl-carrier-protein] C-acyltransferase (decarboxylating) (3OAS11M12)
   11-methyl-dodecanoyl-ACP + H+ + Malonyl-[acyl-carrier protein] → 13-methyl-3-oxo-tetra-decanoyl-ACP + Acyl carrier protein + CO2  (cytosol)
   Genes: 349741.23.peg.736 and (349741.23.peg.1564 or 349741.23.peg.1632)

45. 13-methyl-3-oxo-tetra-decanoyl-ACPNADP+ oxidoreductase (3OAR13M14)
   13-methyl-3-oxo-tetra-decanoyl-ACP + H+ + NADPH ⇌ 13-methyl-3-hydroxy-tetra-decanoyl-ACP + NADP+  (cytosol)
   Genes: 349741.23.peg.1628 or 349741.23.peg.1173

46. 13-methyl-3-hydroxy-tetra-decanoyl-ACP hydro-lyase (3HAD13M14)
   13-methyl-3-hydroxy-tetra-decanoyl-ACP → 13-methyl-trans-tetra-dec-2-enoyl-ACP + H2O  (cytosol)
   Genes: 349741.23.peg.2273

47. 13-methyl-trans-tetra-dec-2-enoyl-ACPNAD+ oxidoreductase (A-specific) (EAR13M14x)
   13-methyl-trans-tetra-dec-2-enoyl-ACP + H+ + NADH → 13-methyl-tetra-decanoyl-ACP + NAD+  (cytosol)
   Genes: 349741.23.peg.1946

48. 13-methyl-tetra-decanoyl-ACPmalonyl-[acyl-carrier-protein] C-acyltransferase (decarboxylating) (3OAS13M14)
   13-methyl-tetra-decanoyl-ACP + H+ + Malonyl-[acyl-carrier protein] → 15-methyl-3-oxo-hexa-decanoyl-ACP + Acyl carrier protein + CO2  (cytosol)
   Genes: 349741.23.peg.736 and (349741.23.peg.1564 or 349741.23.peg.1632)

49. 15-methyl-3-oxo-hexa-decanoyl-ACPNADP+ oxidoreductase (3OAR15M16)
   15-methyl-3-oxo-hexa-decanoyl-ACP + H+ + NADPH ⇌ 15-methyl-3-hydroxy-hexa-decanoyl-ACP + NADP+  (cytosol)
   Genes: 349741.23.peg.1628 or 349741.23.peg.1173

50. 15-methyl-3-hydroxy-hexa-decanoyl-ACP hydro-lyase (3HAD15M16)
   15-methyl-3-hydroxy-hexa-decanoyl-ACP → 15-methyl-trans-hexa-dec-2-enoyl-ACP + H2O  (cytosol)
   Genes: 349741.23.peg.2273

51. 15-methyl-trans-hexa-dec-2-enoyl-ACPNAD+ oxidoreductase (A-specific) (EAR15M16x)
   15-methyl-trans-hexa-dec-2-enoyl-ACP + H+ + NADH → 15-methyl-hexa-decanoyl-ACP + NAD+  (cytosol)
   Genes: 349741.23.peg.1946

52. 4-methyl-3-oxo-hexanoyl-ACPmalonyl-[acyl-carrier-protein] C-acyltransferase (decarboxylating) (3OAS4M3O6)
   2-methylbutanoyl-ACP,2-methylbutyryl-ACP + H+ + Malonyl-[acyl-carrier protein] → 4-methyl-3-oxo-hexanoyl-ACP + Acyl carrier protein + CO2  (cytosol)
   Genes: 349741.23.peg.736 and (349741.23.peg.1564 or 349741.23.peg.1632)

53. 4-methyl-3-oxo-hexanoyl-ACPNADP+ oxidoreductase (3OAR4M6)
   4-methyl-3-oxo-hexanoyl-ACP + H+ + NADPH ⇌ 4-methyl-3-hydroxy-hexanoyl-ACP + NADP+  (cytosol)
   Genes: 349741.23.peg.1628 or 349741.23.peg.1173

54. 4-methyl-3-hydroxy-hexanoyl-ACP hydro-lyase (3HAD4M6)
   4-methyl-3-hydroxy-hexanoyl-ACP → 4-methyl-trans-hex-2-enoyl-ACP + H2O  (cytosol)
   Genes: 349741.23.peg.2273

55. 4-methyl-trans-hex-2-enoyl-ACPNAD+ oxidoreductase (A-specific) (EAR4M6x)
   4-methyl-trans-hex-2-enoyl-ACP + H+ + NADH → 4-methyl-hexanoyl-ACP + NAD+  (cytosol)
   Genes: 349741.23.peg.1946

56. 4-methyl-hexanoyl-ACPmalonyl-[acyl-carrier-protein] C-acyltransferase (decarboxylating) (3OAS4M6)
   4-methyl-hexanoyl-ACP + H+ + Malonyl-[acyl-carrier protein] → 6-methyl-3-oxo-octanoyl-ACP + Acyl carrier protein + CO2  (cytosol)
   Genes: 349741.23.peg.736 and (349741.23.peg.1564 or 349741.23.peg.1632)

57. 6-methyl-3-oxo-octanoyl-ACPNADP+ oxidoreductase (3OAR6M8)
   6-methyl-3-oxo-octanoyl-ACP + H+ + NADPH ⇌ 6-methyl-3-hydroxy-octanoyl-ACP + NADP+  (cytosol)
   Genes: 349741.23.peg.1628 or 349741.23.peg.1173

58. 6-methyl-3-hydroxy-octanoyl-ACP hydro-lyase (3HAD6M8)
   6-methyl-3-hydroxy-octanoyl-ACP → 6-methyl-trans-oct-2-enoyl-ACP + H2O  (cytosol)
   Genes: 349741.23.peg.2273

59. 6-methyl-trans-oct-2-enoyl-ACPNAD+ oxidoreductase (A-specific) (EAR6M8x)
   6-methyl-trans-oct-2-enoyl-ACP + H+ + NADH → 6-methyl-octanoyl-ACP + NAD+  (cytosol)
   Genes: 349741.23.peg.1946

60. 6-methyl-octanoyl-ACPmalonyl-[acyl-carrier-protein] C-acyltransferase (decarboxylating) (3OAS6M8)
   6-methyl-octanoyl-ACP + H+ + Malonyl-[acyl-carrier protein] → 8-methyl-3-oxo-decanoyl-ACP + Acyl carrier protein + CO2  (cytosol)
   Genes: 349741.23.peg.736 and (349741.23.peg.1564 or 349741.23.peg.1632)

61. 8-methyl-3-oxo-decanoyl-ACPNADP+ oxidoreductase (3OAR8M10)
   8-methyl-3-oxo-decanoyl-ACP + H+ + NADPH ⇌ 8-methyl-3-hydroxy-decanoyl-ACP + NADP+  (cytosol)
   Genes: 349741.23.peg.1628 or 349741.23.peg.1173

62. 8-methyl-3-hydroxy-decanoyl-ACP hydro-lyase (3HAD8M10)
   8-methyl-3-hydroxy-decanoyl-ACP → 8-methyl-trans-dec-2-enoyl-ACP + H2O  (cytosol)
   Genes: 349741.23.peg.2273

63. 8-methyl-trans-dec-2-enoyl-ACPNAD+ oxidoreductase (A-specific) (EAR8M10x)
   8-methyl-trans-dec-2-enoyl-ACP + H+ + NADH → 8-methyl-decanoyl-ACP + NAD+  (cytosol)
   Genes: 349741.23.peg.1946

64. 8-methyl-decanoyl-ACPmalonyl-[acyl-carrier-protein] C-acyltransferase (decarboxylating) (3OAS8M10)
   8-methyl-decanoyl-ACP + H+ + Malonyl-[acyl-carrier protein] → 10-methyl-3-oxo-dodecanoyl-ACP + Acyl carrier protein + CO2  (cytosol)
   Genes: 349741.23.peg.736 and (349741.23.peg.1564 or 349741.23.peg.1632)

65. 10-methyl-3-oxo-dodecanoyl-ACPNADP+ oxidoreductase (3OAR10M12)
   10-methyl-3-oxo-dodecanoyl-ACP + H+ + NADPH ⇌ 10-methyl-3-hydroxy-dodecanoyl-ACP + NADP+  (cytosol)
   Genes: 349741.23.peg.1628 or 349741.23.peg.1173

66. 10-methyl-3-hydroxy-dodecanoyl-ACP hydro-lyase (3HAD10M12)
   10-methyl-3-hydroxy-dodecanoyl-ACP → 10-methyl-trans-dodec-2-enoyl-ACP + H2O  (cytosol)
   Genes: 349741.23.peg.2273

67. 10-methyl-trans-dodec-2-enoyl-ACPNAD+ oxidoreductase (A-specific) (EAR10M12x)
   10-methyl-trans-dodec-2-enoyl-ACP + H+ + NADH → 10-methyl-dodecanoyl-ACP + NAD+  (cytosol)
   Genes: 349741.23.peg.1946

68. 10-methyl-dodecanoyl-ACPmalonyl-[acyl-carrier-protein] C-acyltransferase (decarboxylating) (3OAS10M12)
   10-methyl-dodecanoyl-ACP + H+ + Malonyl-[acyl-carrier protein] → 12-methyl-3-oxo-tetra-decanoyl-ACP + Acyl carrier protein + CO2  (cytosol)
   Genes: 349741.23.peg.736 and (349741.23.peg.1564 or 349741.23.peg.1632)

69. 12-methyl-3-oxo-tetra-decanoyl-ACPNADP+ oxidoreductase (3OAR12M14)
   12-methyl-3-oxo-tetra-decanoyl-ACP + H+ + NADPH ⇌ 12-methyl-3-hydroxy-tetra-decanoyl-ACP + NADP+  (cytosol)
   Genes: 349741.23.peg.1628 or 349741.23.peg.1173

70. 12-methyl-3-hydroxy-tetra-decanoyl-ACP hydro-lyase (3HAD12M14)
   12-methyl-3-hydroxy-tetra-decanoyl-ACP → 12-methyl-trans-tetra-dec-2-enoyl-ACP + H2O  (cytosol)
   Genes: 349741.23.peg.2273

71. 12-methyl-trans-tetra-dec-2-enoyl-ACPNAD+ oxidoreductase (A-specific) (EAR12M14x)
   12-methyl-trans-tetra-dec-2-enoyl-ACP + H+ + NADH → 12-methyl-tetra-decanoyl-ACP + NAD+  (cytosol)
   Genes: 349741.23.peg.1946

72. 12-methyl-tetra-decanoyl-ACPmalonyl-[acyl-carrier-protein] C-acyltransferase (decarboxylating) (3OAS12M14)
   12-methyl-tetra-decanoyl-ACP + H+ + Malonyl-[acyl-carrier protein] → 14-methyl-3-oxo-hexa-decanoyl-ACP + Acyl carrier protein + CO2  (cytosol)
   Genes: 349741.23.peg.736 and (349741.23.peg.1564 or 349741.23.peg.1632)

73. 14-methyl-3-oxo-hexa-decanoyl-ACPNADP+ oxidoreductase (3OAR14M16)
   14-methyl-3-oxo-hexa-decanoyl-ACP + H+ + NADPH ⇌ 14-methyl-3-hydroxy-hexa-decanoyl-ACP + NADP+  (cytosol)
   Genes: 349741.23.peg.1628 or 349741.23.peg.1173

74. 14-methyl-3-hydroxy-hexa-decanoyl-ACP hydro-lyase (3HAD14M16)
   14-methyl-3-hydroxy-hexa-decanoyl-ACP → 14-methyl-trans-hexa-dec-2-enoyl-ACP + H2O  (cytosol)
   Genes: 349741.23.peg.2273

75. 14-methyl-trans-hexa-dec-2-enoyl-ACPNAD+ oxidoreductase (A-specific) (EAR14M16x)
   14-methyl-trans-hexa-dec-2-enoyl-ACP + H+ + NADH → 14-methyl-hexa-decanoyl-ACP + NAD+  (cytosol)
   Genes: 349741.23.peg.1946

76. Fatty-acid--CoA ligase (ANTEISO15) (FACOALAI15)
   ATP-energy + CoA + Fatty acid (Anteiso-C15:0) ⇌ Fa4coa,Anteiso-C15:0 CoA Anteisopentadecanoyl-CoA + AMP + Diphosphate  (cytosol)
   Genes: 349741.23.peg.2036 or 349741.23.peg.1126 or 349741.23.peg.393

77. Fatty-acid--CoA ligase (ANTEISO17) (FACOALAI17)
   ATP-energy + CoA + Fatty acid (Anteiso-C17:0) ⇌ Fa12coa,Anteiso-C17:0 CoA Anteisoheptadecanoyl-CoA + AMP + Diphosphate  (cytosol)
   Genes: 349741.23.peg.2036 or 349741.23.peg.1126 or 349741.23.peg.393

78. Fatty-acid--CoA ligase (ISO14) (FACOALI14)
   ATP-energy + CoA + Fatty acid (Iso-C14:0) ⇌ AMP + Fa1coa,Iso-C14:0 CoA Isotetradecanoyl-CoA + Diphosphate  (cytosol)
   Genes: 349741.23.peg.2036 or 349741.23.peg.1126 or 349741.23.peg.393

79. Fatty-acid--CoA ligase (ISO15) (FACOALI15)
   ATP-energy + CoA + Fatty acid (Iso-C15:0) ⇌ AMP + Fa3coa,Iso-C15:0 CoA Isopentadecanoyl-CoA + Diphosphate  (cytosol)
   Genes: 349741.23.peg.2036 or 349741.23.peg.1126 or 349741.23.peg.393

80. Fatty-acid--CoA ligase (ISO16) (FACOALI16)
   ATP-energy + CoA + Fatty acid (iso-C16:0) ⇌ AMP + Fa6coa,Iso-C16:0 CoA Isohexadecanoyl-CoA + Diphosphate  (cytosol)
   Genes: 349741.23.peg.2036 or 349741.23.peg.1126 or 349741.23.peg.393

81. Fatty-acid--CoA ligase (ISO17) (FACOALI17)
   ATP-energy + CoA + Fatty acid (Iso-C17:0) ⇌ AMP + Fa11coa, Iso-C17:0 CoA Isoheptadecanoyl-CoA + Diphosphate  (cytosol)
   Genes: 349741.23.peg.2036 or 349741.23.peg.1126 or 349741.23.peg.393